One subsystem of filtered-Reactions.tbl (DriesClose/Validation-PaRMMoSaHN), a genome-scale metabolic model of an organism or community that the file does not name: 8 reactions and 3 genes.

1. ATP:L-glutamate 5-phosphotransferase, EC 2.7.2.11
   ATP + L-Glutamate ⇌ ADP + L-Glutamyl 5-phosphate  (cytosol)
   Genes: HFBJIN_00170

2. L-glutamate-5-semialdehyde:NADP+ 5-oxidoreductase (phosphorylating), EC 1.2.1.41
   H+ + NADPH + L-Glutamyl 5-phosphate → Phosphate + NADP + L-Glutamate5-semialdehyde  (cytosol)
   Genes: HFBJIN_00175

3. trans-4-Hydroxy-L-proline:NAD+ 5-oxidoreductase, EC 1.5.1.2
   NAD + trans-4-Hydroxy-L-proline → 2 H+ + NADH + 3-Hydroxy-L-1-pyrroline-5-carboxylate  (cytosol)
   Genes: HFBJIN_26300

4. trans-4-Hydroxy-L-proline:NADP+ 5-oxidoreductase, EC 1.5.1.2
   NADP + trans-4-Hydroxy-L-proline → 2 H+ + NADPH + 3-Hydroxy-L-1-pyrroline-5-carboxylate  (cytosol)
   Genes: HFBJIN_26300

5. (S)-4-Amino-5-oxopentanoate:NADP+ 5-oxidoreductase, EC 1.2.1.41
   NADPH + L-Glutamyl 1-phosphate → Phosphate + NADP + L-Glutamate1-semialdehyde  (cytosol)
   Genes: HFBJIN_00175

6. L-Proline:NAD+ 5-oxidoreductase, EC 1.5.1.2
   2 H+ + NADH + 1-Pyrroline-5-carboxylate → NAD + L-Proline  (cytosol)
   Genes: HFBJIN_26300

7. proline oxidase, EC 1.5.1.2
   L-Proline + Ubiquinone-8 → H+ + 1-Pyrroline-5-carboxylate + Ubiquinol-8  (cytosol)
   Genes: HFBJIN_26300

8. L-Proline:NADP+ 5-oxidoreductase, EC 1.5.1.2
   2 H+ + NADPH + 1-Pyrroline-5-carboxylate → NADP + L-Proline  (cytosol)
   Genes: HFBJIN_26300

Genes: HFBJIN_00170, HFBJIN_26300, HFBJIN_00175

Subsystem: L-proline biosynthesis I